Glutathione metabolism in Lactiplantibacillus plantarum
Subsystem of Lactobacillus plantarum strain Nizo1838 (Tjmoutinho/Lactobacillus), a genome-scale metabolic model of Lactiplantibacillus plantarum. It holds 5 reactions and 6 genes.
The model file names no subsystems; reactions are grouped by the subsystem or pathway that their identifiers have in BiGG, VMH, KEGG or MetaCyc, so a group may be only a fragment of its pathway.

- H2O + Cys-Gly <-> Glycine + L-Cysteine in the cytosol. L-cysteinylglycine dipeptidase (EC 3.4.11.1, 3.4.11.2, 3.4.11.23), encoded by 1590_._228_._peg_._816 or 1590_._228_._peg_._1424.
- ATP + Glycine + gamma-Glutamylcysteine -> ADP + Phosphate + GSH + H+ in the cytosol. gamma-L-Glutamyl-L-cysteine:glycine ligase (ADP-forming) (EC 6.3.2.3), encoded by 1590_._228_._peg_._1262.
- H2O2 + 2 GSH -> 2 H2O + Oxidized glutathione in the cytosol. Glutathione:hydrogen-peroxide oxidoreductase (EC 1.11.1.9), encoded by 1590_._228_._peg_._2688 or 1590_._228_._peg_._2688.
- 2 GSH + H2S2O3 <-> H+ + Sulfite + Oxidized glutathione + H2S in the cytosol. Thiosulfate:thiol sulfurtransferase (EC 2.8.1.3), encoded by 1590_._228_._peg_._1977 or 1590_._228_._peg_._2483.
- ATP + L-Glutamate + L-Cysteine -> ADP + Phosphate + H+ + gamma-Glutamylcysteine in the cytosol. L-Glutamate:L-cysteine gamma-ligase (ADP-forming) (EC 6.3.2.2), encoded by 1590_._228_._peg_._1262.